glycolysis V (Pyrococcus) in an organism or community that the file does not name
Subsystem of output_orthofinder_from_CFT073 (PaulineGHG/aucomana), a genome-scale metabolic model of an organism or community that the file does not name. It holds 7 reactions and 11 genes.

reaction | equation | compartment | EC | gene rule | PMID
Enolase | 2-phospho-D-glycerate ⇌ H2O + phosphoenolpyruvate | cytosol | - | SF2794 | -
Pyruvate kinase I | H+ + phosphoenolpyruvate + ADP → pyruvate + ATP | cytosol | - | (SF1705) or (SF1864) | -
Phosphoenolpyruvate synthase | H2O + ATP + pyruvate ⇌ 2 H+ + phosphate + phosphoenolpyruvate + AMP | cytosol | - | SF1528 | -
Probable phosphoglycerate mutase 2 | 2-phospho-D-glycerate ⇌ 3-phospho-D-glycerate | cytosol | - | (SF3651) or (SF4427) or (SF0549) | -
Fructose-bisphosphate aldolase class II | β-D-fructose 1,6-bisphosphate ⇌ glycerone phosphate + D-glyceraldehyde 3-phosphate | cytosol | - | (SF2910) or (SF2159) | -
Triosephosphate isomerase | D-glyceraldehyde 3-phosphate ⇌ glycerone phosphate | cytosol | - | SF3997 | -
Glucose-6-phosphate isomerase | D-glucopyranose 6-phosphate ⇌ β-D-fructofuranose 6-phosphate | cytosol | - | SF4180 | -

Genes: SF2794, SF3651, SF4427, SF0549, SF2910, SF2159, SF1705, SF1864, SF1528, SF4180, SF3997